One subsystem of iBM3063 (saranicolesousa/S4WC), a genome-scale metabolic model of Homo sapiens: 7 reactions and 7 genes.
The model file names no subsystems; reactions are grouped by the subsystem or pathway that their identifiers have in BiGG, VMH, KEGG or MetaCyc, so a group may be only a fragment of its pathway.

1. ethanolamine kinase, EC 2.7.1.32, 2.7.1.82
   ATP + ethanolamine -> ADP + H+ + O-phosphoethanolamine  (cytosol)
   Genes: DNAH6
   Evidence: PMID 9506987
   Note: Added from model Yeast8.4.2, from metaDraft

2. phosphoethanolamine cytidyltransferase, EC 2.7.7.14
   CTP + H+ + O-phosphoethanolamine -> CDP-ethanolamine + diphosphate  (cytosol)
   Genes: HLA-J
   Note: Added from model Yeast8.4.2, from metaDraft

3. glycerol-3-phosphate dehydrogenase (NAD), EC 1.1.1.8
   dihydroxyacetone phosphate + H+ + NADH -> glycerol 3-phosphate + NAD  (cytosol)
   Genes: FRA11H
   Evidence: PMID 8196651
   Note: Added from model Yeast8.4.2, from metaDraft

4. glycerophosphodiester phosphodiesterase (glycerophosphocholine), EC 3.1.4.46
   H2O + sn-glycero-3-phosphocholine -> choline + glycerol 3-phosphate + H+  (cytosol)
   Genes: ACADVL or ANXA5
   Evidence: PMID 16141200
   Note: Added from model Yeast8.4.2, from metaDraft

5. choline kinase, EC 2.7.1.32
   ATP + choline -> ADP + choline phosphate + H+  (cytosol)
   Genes: DNAH6
   Evidence: PMID 10329685
   Note: Added from model Yeast8.4.2, from metaDraft

6. choline phosphate cytididyltransferase, EC 2.7.7.15
   choline phosphate + CTP + H+ -> CDP-choline + diphosphate  (cytosol)
   Genes: MTOR
   Note: Added from model Yeast8.4.2, from metaDraft

7. CTP:phosphatidate cytidyltransferase, EC 2.7.7.41
   CTP + H+ + phosphatidate <-> diphosphate + CDP-diacylglycerol  (mitochondrion)
   Genes: GNS
   Note: added after new annotation (PR #142) | model.S(606,3616) curated (PR #222);Added from model Yeast8.4.2, from metaDraft

Subsystem: Glycerophospholipid metabolism